Starch and sucrose metabolism in Desulforudis audaxviator (strain MP104C)
Subsystem of Path2Models BMID000000141655, a genome-scale metabolic model of Desulforudis audaxviator (strain MP104C). It holds 12 reactions and 9 genes.
The model assigns no subsystems; reactions are grouped by the KEGG pathway of their KEGG reaction, so a group may be only a fragment of its pathway. Arrows are two-way because the pipeline did not curate directions.

- beta-D-fructofuranose 6-phosphate(2-) ⇌ alpha-D-glucose 6-phosphate(2-) in the intracellular. alpha-D-Glucose 6-phosphate ketol-isomerase (EC 5.3.1.9), encoded by Daud_0299.
- H(+) + alpha-D-glucose 6-phosphate(2-) + ADP ⇌ ATP + alpha-D-glucose in the intracellular. ATP:alpha-D-glucose 6-phosphotransferase (EC 2.7.1.1, 2.7.1.2), encoded by Daud_0297.
- sucrose + H2O ⇌ beta-D-fructofuranose + alpha-D-glucose in the intracellular. sucrose alpha-glucohydrolase (EC 3.2.1.20, 3.2.1.21, 3.2.1.22, 3.2.1.26, 3.2.1.48), encoded by Daud_0015.
- maltose + H2O ⇌ 2 alpha-D-glucose in the intracellular. maltose glucohydrolase (EC 3.2.1.20), encoded by Daud_0015 or Daud_0866.
- H2O + alpha-D-glucose 6-phosphate(2-) ⇌ phosphate + alpha-D-glucose in the intracellular. alpha-D-Glucose 6-phosphate phosphohydrolase (EC 3.1.3.9), encoded by Daud_0297.
- H(+) + UDP + alpha,alpha-trehalose 6-phosphate(2-) ⇌ alpha-D-glucose 6-phosphate(2-) + UDP-D-glucose(2-) in the intracellular. UDPglucose:D-glucose-6-phosphate 1-alpha-D-glucosyltransferase (EC 2.4.1.15), encoded by Daud_1655.
- H(+) + diphosphate(3-) + UDP-D-glucose(2-) ⇌ H(+) + UTP (3-) + alpha-D-glucose 1-phosphate(2-) in the intracellular. UTP:alpha-D-glucose-1-phosphate uridylyltransferase (EC 2.7.7.9), encoded by Daud_2091.
- H2O + alpha,alpha-trehalose 6-phosphate(2-) ⇌ alpha,alpha-trehalose + phosphate in the intracellular. Trehalose-6-phosphate phosphohydrolase (EC 3.1.3.12), encoded by Daud_1656.
- alpha,alpha-trehalose ⇌ maltose in the intracellular. Maltose alpha-D-glucosylmutase (EC 5.4.99.16, 5.4.99.6), encoded by Daud_0851.
- maltose ⇌ D-glucopyranose + linear maltodextrin in the intracellular. 1,4-alpha-D-Glucan:1,4-alpha-D-glucan 4-alpha-D-glycosyltransferase (EC 2.4.1.25), encoded by Daud_0866 or Daud_0015.
- linear maltodextrin + ADP ⇌ ADP-D-glucose + linear maltodextrin in the intracellular. ADP-glucose:1,4-alpha-D-glucan 4-alpha-D-glucosyltransferase (EC 2.4.1.21), encoded by Daud_1322.
- starch ⇌ starch + H2O in the intracellular. 1,4-alpha-D-Glucan glucanohydrolase (EC 3.2.1.1), encoded by Daud_0851.

Genes: Daud_0299, Daud_0297, Daud_2091, Daud_0015, Daud_1655, Daud_1656, Daud_0851, Daud_0866, Daud_1322